Path2Models BMID000000141245: Tryptophan metabolism
Organism: Acidilobus saccharovorans (strain DSM 16705 / VKM B-2471 / 345-15)
5 reactions and 8 genes.
The model assigns no subsystems; reactions are grouped by the KEGG pathway of their KEGG reaction, so a group may be only a fragment of its pathway. Arrows are two-way because the pipeline did not curate directions.

- CoA + acetoacetyl-CoA(4-) <=> 2 acetyl-CoA(4-) in the intracellular. Acetyl-CoA:acetyl-CoA C-acetyltransferase (EC 2.3.1.16, 2.3.1.9), encoded by ASAC_RS00120 or ASAC_RS01650 or ASAC_RS05240 or ASAC_RS06395 or ASAC_RS06400.
- H2O + crotonoyl-CoA(4-) <=> (S)-3-hydroxybutanoyl-CoA(4-) in the intracellular. (S)-3-Hydroxybutanoyl-CoA hydro-lyase (EC 4.2.1.-, 4.2.1.116, 4.2.1.17, 4.2.1.55), encoded by ASAC_RS05210.
- H(+) + NADH(2-) + acetoacetyl-CoA(4-) <=> (S)-3-hydroxybutanoyl-CoA(4-) + NAD(+) in the intracellular. (S)-3-Hydroxybutanoyl-CoA:NAD+ oxidoreductase (EC 1.1.1.157, 1.1.1.211, 1.1.1.35), encoded by ASAC_RS05210.
- 2 H(+) + NADH(2-) + (5-hydroxyindol-3-yl)acetate <=> (5-hydroxyindol-3-yl)acetaldehyde + H2O + NAD(+) in the intracellular. 5-Hydroxyindoleacetaldehyde:NAD+ oxidoreductase (EC 1.2.1.3), encoded by MetaCyc_GH9G_765_MONOMER or MetaCyc_GH9G_804_MONOMER.
- H2O + indole-3-acetaldehyde + NAD(+) <=> 2 H(+) + NADH(2-) + indole-3-acetate in the intracellular. Indole-3-acetaldehyde:NAD+ oxidoreductase (EC 1.2.1.3), encoded by MetaCyc_GH9G_765_MONOMER or MetaCyc_GH9G_804_MONOMER.